Organism: Escherichia albertii TW07627
Category: Metabolite Pathway / Metabolic
Propagated by homology from SMP0000993

Description
The pathway starts with a 3-phosphoglyceric acid interacting with an NAD driven D-3-phosphoglycerate dehydrogenase / α-ketoglutarate reductase resulting in an NADH, a hydrogen ion and a phosphohydroxypyruvic acid. This compound then interacts with an L-glutamic acid through a 3-phosphoserine aminotransferase / phosphohydroxythreonine aminotransferase resulting in a oxoglutaric acid and a DL-D-phosphoserine. The latter compound then interacts with a water molecule through a phosphoserine phosphatase resulting in a phosphate and an L-serine. The L-serine interacts with an acetyl-coa through a serine acetyltransferase resulting in a release of a Coenzyme A and a O-Acetylserine. The O-acetylserine then interacts with a hydrogen sulfide through a O-acetylserine sulfhydrylase A resulting in an acetic acid, a hydrogen ion and an L-cysteine

Pathway: Secondary Metabolites: Cysteine Biosynthesis from Serine (SMP0468251)